2-Oxocarboxylic acid metabolism - Francisella philomiragia subsp. philomiragia ATCC 25017
KEGG pathway fph01210
Organism: Francisella philomiragia subsp. philomiragia ATCC 25017 (Prokaryotes > Bacteria > other Gammaproteobacteria > Francisella)
Projected from a reference pathway through KEGG orthologs, so not all of it need apply to this organism.
Class: Pathway map

[Valine/isoleucine biosynthesis, pyruvate => valine / 2-oxobutanoate => isoleucine (module M00019, complete in this genome)]
1. Pyruvate => (S)-2-Acetolactate. (S)-2-Acetolactate + CO2 <=> 2 Pyruvate (R00226, EC 2.2.1.6). Catalysed by acetolactate synthase I/II/III large subunit: Fphi_1330, Fphi_1548; acetolactate synthase I/III small subunit: Fphi_1549.
2. (S)-2-Acetolactate <=> 3-Hydroxy-3-methyl-2-oxobutanoic acid (R05071, EC 1.1.1.86). Catalysed by ketol-acid reductoisomerase: Fphi_1550.
3. 3-Hydroxy-3-methyl-2-oxobutanoic acid => (R)-2,3-Dihydroxy-3-methylbutanoate. (R)-2,3-Dihydroxy-3-methylbutanoate + NADP+ <=> 3-Hydroxy-3-methyl-2-oxobutanoic acid + NADPH + H+ (R04440, EC 1.1.1.86). Catalysed by ketol-acid reductoisomerase: Fphi_1550.
- Alternative to steps 2-3: (S)-2-Acetolactate => (R)-2,3-Dihydroxy-3-methylbutanoate. (R)-2,3-Dihydroxy-3-methylbutanoate + NADP+ <=> (S)-2-Acetolactate + NADPH + H+ (R04439, EC 1.1.1.86). Catalysed by ketol-acid reductoisomerase: Fphi_1550.
4. (R)-2,3-Dihydroxy-3-methylbutanoate => 3-Methyl-2-oxobutanoic acid. (R)-2,3-Dihydroxy-3-methylbutanoate <=> 3-Methyl-2-oxobutanoic acid + H2O (R04441, EC 4.2.1.9). Catalysed by dihydroxy-acid dehydratase: Fphi_1547.
5. 3-Methyl-2-oxobutanoic acid <=> L-Valine. L-Valine + 2-Oxoglutarate <=> 3-Methyl-2-oxobutanoic acid + L-Glutamate (R01214, EC 2.6.1.42). Catalysed by branched-chain amino acid aminotransferase: Fphi_0768.
6. New starting compound: 2-Oxobutanoate => (S)-2-Aceto-2-hydroxybutanoate. Pyruvate + 2-Oxobutanoate <=> (S)-2-Aceto-2-hydroxybutanoate + CO2 (R08648, EC 2.2.1.6). Catalysed by acetolactate synthase I/II/III large subunit: Fphi_1330, Fphi_1548; acetolactate synthase I/III small subunit: Fphi_1549.
7. (S)-2-Aceto-2-hydroxybutanoate <=> (R)-3-Hydroxy-3-methyl-2-oxopentanoate (R05069, EC 1.1.1.86). Catalysed by ketol-acid reductoisomerase: Fphi_1550.
8. (R)-3-Hydroxy-3-methyl-2-oxopentanoate => (R)-2,3-Dihydroxy-3-methylpentanoate. (R)-2,3-Dihydroxy-3-methylpentanoate + NADP+ <=> (R)-3-Hydroxy-3-methyl-2-oxopentanoate + NADPH + H+ (R05068, EC 1.1.1.86). Catalysed by ketol-acid reductoisomerase: Fphi_1550.
9. (R)-2,3-Dihydroxy-3-methylpentanoate => (S)-3-Methyl-2-oxopentanoic acid. (R)-2,3-Dihydroxy-3-methylpentanoate <=> (S)-3-Methyl-2-oxopentanoic acid + H2O (R05070, EC 4.2.1.9). Catalysed by dihydroxy-acid dehydratase: Fphi_1547.
10. (S)-3-Methyl-2-oxopentanoic acid <=> L-Isoleucine. L-Isoleucine + 2-Oxoglutarate <=> (S)-3-Methyl-2-oxopentanoic acid + L-Glutamate (R02199, EC 2.6.1.42). Catalysed by branched-chain amino acid aminotransferase: Fphi_0768.

[Citrate cycle, first carbon oxidation, oxaloacetate => 2-oxoglutarate (module M00010, complete in this genome)]
1. Oxaloacetate + Acetyl-CoA => Citrate. Citrate + CoA <=> Acetyl-CoA + H2O + Oxaloacetate (R00351, EC 2.3.3.1). Catalysed by citrate synthase: Fphi_0968.
2. Citrate => Isocitrate. Citrate <=> cis-Aconitate + H2O (R01325, EC 4.2.1.3). Catalysed by aconitate hydratase A / 2-methylisocitrate dehydratase: Fphi_0995. Then: Isocitrate <=> cis-Aconitate + H2O (R01900, EC 4.2.1.3). Catalysed by aconitate hydratase A / 2-methylisocitrate dehydratase: Fphi_0995. Alternatively: Citrate <=> Isocitrate (R01324, EC 4.2.1.3). Catalysed by aconitate hydratase A / 2-methylisocitrate dehydratase: Fphi_0995.
3. Isocitrate => 2-Oxoglutarate. Isocitrate + NADP+ <=> Oxalosuccinate + NADPH + H+ (R01899, EC 1.1.1.42). Catalysed by isocitrate dehydrogenase: Fphi_1241. Then: Oxalosuccinate <=> 2-Oxoglutarate + CO2 (R00268, EC 1.1.1.42). Catalysed by isocitrate dehydrogenase: Fphi_1241. Alternatively: Isocitrate + NADP+ <=> 2-Oxoglutarate + CO2 + NADPH + H+ (R00267, EC 1.1.1.42). Catalysed by isocitrate dehydrogenase: Fphi_1241.

[Leucine biosynthesis, 2-oxoisovalerate => 2-oxoisocaproate (module M00432, complete in this genome)]
1. 3-Methyl-2-oxobutanoic acid + Acetyl-CoA => alpha-Isopropylmalate. alpha-Isopropylmalate + CoA <=> Acetyl-CoA + 3-Methyl-2-oxobutanoic acid + H2O (R01213, EC 2.3.3.13). Catalysed by 2-isopropylmalate synthase: Fphi_0769.
2. alpha-Isopropylmalate => (2R,3S)-3-Isopropylmalate. alpha-Isopropylmalate <=> 2-Isopropylmaleate + H2O (R03968, EC 4.2.1.33). Catalysed by 3-isopropylmalate/(R)-2-methylmalate dehydratase large subunit: Fphi_0770; 3-isopropylmalate/(R)-2-methylmalate dehydratase small subunit: Fphi_0771. Then: (2R,3S)-3-Isopropylmalate <=> 2-Isopropylmaleate + H2O (R04001, EC 4.2.1.33). Catalysed by 3-isopropylmalate/(R)-2-methylmalate dehydratase large subunit: Fphi_0770; 3-isopropylmalate/(R)-2-methylmalate dehydratase small subunit: Fphi_0771.
3. (2R,3S)-3-Isopropylmalate => 4-Methyl-2-oxopentanoate. (2R,3S)-3-Isopropylmalate + NAD+ <=> (2S)-2-Isopropyl-3-oxosuccinate + NADH + H+ (R04426, EC 1.1.1.85). Catalysed by 3-isopropylmalate dehydrogenase: Fphi_0772. Then: 4-Methyl-2-oxopentanoate + CO2 <=> (2S)-2-Isopropyl-3-oxosuccinate (R01652). Non-enzymatic.

[Ornithine biosynthesis, glutamate => ornithine (module M00028, partly present)]
1. L-Glutamate => N-Acetyl-L-glutamate. Acetyl-CoA + L-Glutamate <=> CoA + N-Acetyl-L-glutamate (R00259, EC 2.3.1.1). Catalysed by glutamate N-acetyltransferase / amino-acid N-acetyltransferase: Fphi_0557.
2. N-Acetyl-L-glutamate => N-Acetyl-L-glutamate 5-phosphate. ATP + N-Acetyl-L-glutamate <=> ADP + N-Acetyl-L-glutamate 5-phosphate (R02649, EC 2.7.2.8). Catalysed by acetylglutamate kinase: Fphi_0558.
3. N-Acetyl-L-glutamate 5-phosphate => N-Acetyl-L-glutamate 5-semialdehyde. N-Acetyl-L-glutamate 5-semialdehyde + Orthophosphate + NADP+ <=> N-Acetyl-L-glutamate 5-phosphate + NADPH + H+ (R03443, EC 1.2.1.38). Catalysed by N-acetyl-gamma-glutamyl-phosphate reductase: Fphi_0556.
4. N-Acetyl-L-glutamate 5-semialdehyde => N-Acetylornithine. Reaction R02283. No gene is listed for this step.
5. N-Acetylornithine => L-Ornithine. N-Acetylornithine + L-Glutamate <=> L-Ornithine + N-Acetyl-L-glutamate (R02282, EC 2.3.1.35). Catalysed by glutamate N-acetyltransferase / amino-acid N-acetyltransferase: Fphi_0557.

[Ectoine biosynthesis, aspartate => ectoine (module M00033, partly present)]
1. L-Aspartate => 4-Phospho-L-aspartate. ATP + L-Aspartate <=> ADP + 4-Phospho-L-aspartate (R00480, EC 2.7.2.4). Catalysed by aspartate kinase: Fphi_0877, Fphi_0927.
2. 4-Phospho-L-aspartate => L-Aspartate 4-semialdehyde. L-Aspartate 4-semialdehyde + Orthophosphate + NADP+ <=> 4-Phospho-L-aspartate + NADPH + H+ (R02291, EC 1.2.1.11). Catalysed by aspartate-semialdehyde dehydrogenase: Fphi_0314.
3. L-Aspartate 4-semialdehyde => L-2,4-Diaminobutanoate. L-Glutamate + L-Aspartate 4-semialdehyde <=> 2-Oxoglutarate + L-2,4-Diaminobutanoate (R06977, EC 2.6.1.76). Catalysed by diaminobutyrate-2-oxoglutarate transaminase: Fphi_0926.
4. L-2,4-Diaminobutanoate => N(gamma)-Acetyldiaminobutyrate. Reaction R06978. No gene is listed for this step.
5. N(gamma)-Acetyldiaminobutyrate => Ectoine. Reaction R06979. No gene is listed for this step.

[Isoleucine biosynthesis, pyruvate => 2-oxobutanoate (module M00535, partly present)]
1. Pyruvate => (R)-2-Methylmalate. Reaction R07399. No gene is listed for this step.
2. (R)-2-Methylmalate => 2-Methylmaleate. (R)-2-Methylmalate <=> 2-Methylmaleate + H2O (R03896, EC 4.2.1.35). Catalysed by 3-isopropylmalate/(R)-2-methylmalate dehydratase large subunit: Fphi_0770; 3-isopropylmalate/(R)-2-methylmalate dehydratase small subunit: Fphi_0771.
3. 2-Methylmaleate => D-erythro-3-Methylmalate. 2-Methylmaleate + H2O <=> D-erythro-3-Methylmalate (R03898, EC 4.2.1.35). Catalysed by 3-isopropylmalate/(R)-2-methylmalate dehydratase large subunit: Fphi_0770; 3-isopropylmalate/(R)-2-methylmalate dehydratase small subunit: Fphi_0771.
4. D-erythro-3-Methylmalate => 2-Oxobutanoate. 2-Oxobutanoate + CO2 + NADH + H+ <=> D-erythro-3-Methylmalate + NAD+ (R00994, EC 1.1.1.85). Catalysed by 3-isopropylmalate dehydrogenase: Fphi_0772.

[Further reactions]
- Links 2-Oxoglutarate + L-Phenylalanine and L-Glutamate + Phenylpyruvate. L-Phenylalanine + 2-Oxoglutarate <=> Phenylpyruvate + L-Glutamate (R00694, EC 2.6.1.1). Catalysed by aspartate aminotransferase: Fphi_0015, Fphi_0426, Fphi_0882.
- Links 2-Oxoglutarate + L-Tyrosine and L-Glutamate + 3-(4-Hydroxyphenyl)pyruvate. L-Tyrosine + 2-Oxoglutarate <=> 3-(4-Hydroxyphenyl)pyruvate + L-Glutamate (R00734, EC 2.6.1.1). Catalysed by aspartate aminotransferase: Fphi_0015, Fphi_0426, Fphi_0882.
- 2-Oxoglutarate => Succinyl-CoA. 2-Oxoglutarate + CoA + NAD+ <=> Succinyl-CoA + CO2 + NADH + H+ (R08549, EC 1.2.1.105). Catalysed by 2-oxoglutarate dehydrogenase E1 component: Fphi_0973; dihydrolipoyl dehydrogenase: Fphi_1187; 2-oxoglutarate dehydrogenase E2 component (dihydrolipoamide succinyltransferase): Fphi_0974.
- 2-Oxoadipate => Glutaryl-CoA. 2-Oxoadipate + CoA + NAD+ <=> Glutaryl-CoA + CO2 + NADH + H+ (R01933, EC 1.2.1.-). Catalysed by dihydrolipoyl dehydrogenase: Fphi_1187; 2-oxoglutarate dehydrogenase E2 component (dihydrolipoamide succinyltransferase): Fphi_0974.
- Pyruvate => Acetyl-CoA. Pyruvate + CoA + NAD+ <=> Acetyl-CoA + CO2 + NADH + H+ (R00209, EC 1.2.1.104). Catalysed by pyruvate dehydrogenase E1 component: Fphi_1185; dihydrolipoyl dehydrogenase: Fphi_1187; pyruvate dehydrogenase E2 component (dihydrolipoyllysine-residue acetyltransferase): Fphi_1186.
- 3-Methyl-2-oxobutanoic acid => 2-Methylpropanoyl-CoA. 3-Methyl-2-oxobutanoic acid + CoA + NAD+ <=> 2-Methylpropanoyl-CoA + CO2 + NADH + H+ (R01210, EC 1.2.1.25). Catalysed by dihydrolipoyl dehydrogenase: Fphi_1187.
- 2-Oxobutanoate <=> (S)-2-Aminobutanoate. (S)-2-Aminobutanoate + 2-Oxoglutarate <=> 2-Oxobutanoate + L-Glutamate (R10991, EC 2.6.1.42). Catalysed by branched-chain amino acid aminotransferase: Fphi_0768.
- (S)-3-Methyl-2-oxopentanoic acid => (S)-2-Methylbutanoyl-CoA. (S)-3-Methyl-2-oxopentanoic acid + CoA + NAD+ <=> (S)-2-Methylbutanoyl-CoA + CO2 + NADH + H+ (R03171, EC 1.2.1.25). Catalysed by dihydrolipoyl dehydrogenase: Fphi_1187.
- Oxaloacetate <=> L-Aspartate. L-Aspartate + 2-Oxoglutarate <=> Oxaloacetate + L-Glutamate (R00355, EC 2.6.1.1). Catalysed by aspartate aminotransferase: Fphi_0015, Fphi_0426, Fphi_0882.
- alpha-Isopropylmalate => (2R,3S)-3-Isopropylmalate. (2R,3S)-3-Isopropylmalate <=> alpha-Isopropylmalate (R10170, EC 4.2.1.33). Catalysed by 3-isopropylmalate/(R)-2-methylmalate dehydratase large subunit: Fphi_0770; 3-isopropylmalate/(R)-2-methylmalate dehydratase small subunit: Fphi_0771.
- (2R,3S)-3-Isopropylmalate => 4-Methyl-2-oxopentanoate. (2R,3S)-3-Isopropylmalate + NAD+ <=> 4-Methyl-2-oxopentanoate + CO2 + NADH + H+ (R10052, EC 1.1.1.85). Catalysed by 3-isopropylmalate dehydrogenase: Fphi_0772.
- 4-Methyl-2-oxopentanoate <=> L-Leucine. L-Leucine + 2-Oxoglutarate <=> 4-Methyl-2-oxopentanoate + L-Glutamate (R01090, EC 2.6.1.42). Catalysed by branched-chain amino acid aminotransferase: Fphi_0768.
- 4-Methyl-2-oxopentanoate => 3-Methylbutanoyl-CoA. 4-Methyl-2-oxopentanoate + CoA + NAD+ <=> 3-Methylbutanoyl-CoA + CO2 + NADH + H+ (R01651, EC 1.2.1.25). Catalysed by dihydrolipoyl dehydrogenase: Fphi_1187.
- 2-(2'-Methylthio)ethylmalic acid <=> 3-(2'-Methylthio)ethylmalic acid (R08620, EC 4.2.1.170). Catalysed by 3-isopropylmalate/(R)-2-methylmalate dehydratase large subunit: Fphi_0770.
- Links 2-Oxo-5-methylthiopentanoic acid and Homomethionine. 2-Oxo-5-methylthiopentanoic acid + L-Amino acid <=> Homomethionine + 2-Oxo acid (R08622, EC 2.6.1.-). Catalysed by branched-chain amino acid aminotransferase: Fphi_0768.
- 2-(3'-Methylthio)propylmalic acid <=> 3-(3'-Methylthio)propylmalic acid (R08624, EC 4.2.1.170). Catalysed by 3-isopropylmalate/(R)-2-methylmalate dehydratase large subunit: Fphi_0770.
- Links 2-Oxo-6-methylthiohexanoic acid and Dihomomethionine. 2-Oxo-6-methylthiohexanoic acid + L-Amino acid <=> Dihomomethionine + 2-Oxo acid (R08626, EC 2.6.1.-). Catalysed by branched-chain amino acid aminotransferase: Fphi_0768.
- 2-(4'-Methylthio)butylmalic acid <=> 3-(4'-Methylthio)butylmalic acid (R08628, EC 4.2.1.170). Catalysed by 3-isopropylmalate/(R)-2-methylmalate dehydratase large subunit: Fphi_0770.
- 2-(5'-Methylthio)pentylmalic acid <=> 3-(5'-Methylthio)pentylmalic acid (R08634, EC 4.2.1.170). Catalysed by 3-isopropylmalate/(R)-2-methylmalate dehydratase large subunit: Fphi_0770.
- 2-(6'-Methylthio)hexylmalic acid <=> 3-(6'-Methylthio)hexylmalic acid (R08641, EC 4.2.1.170). Catalysed by 3-isopropylmalate/(R)-2-methylmalate dehydratase large subunit: Fphi_0770.
- 2-(7'-Methylthio)heptylmalic acid <=> 3-(7'-Methylthio)heptylmalic acid (R08645, EC 4.2.1.170). Catalysed by 3-isopropylmalate/(R)-2-methylmalate dehydratase large subunit: Fphi_0770.

[Modules complete in this genome]
- Valine/isoleucine biosynthesis, pyruvate => valine / 2-oxobutanoate => isoleucine (M00019)
- Citrate cycle, first carbon oxidation, oxaloacetate => 2-oxoglutarate (M00010)
- Citrate cycle, second carbon oxidation, 2-oxoglutarate => oxaloacetate (M00011)
- Leucine biosynthesis, 2-oxoisovalerate => 2-oxoisocaproate (M00432)
- Pyruvate oxidation, pyruvate => acetyl-CoA (M00307)
